Pyrimidine catabolism in Enterococcus faecium 1231408
Subsystem of AGORA2 Enterococcus faecium 1231408, a genome-scale metabolic model of Enterococcus faecium 1231408, version 2.01. It holds 13 reactions and 13 genes.

reaction | equation | compartment | EC | gene rule | PMID
2DOHMC5DPT: ATP:2-deoxy-5-hydroxymethylcytidine-5-diphosphate phosphotransferase | 2-Deoxy-5-hydroxymethylcytidine-5-diphosphate + ATP <=> 2-Deoxy-5-hydroxymethylcytidine-5-triphosphate + ADP | cytosol | - | WP_002308328.1 | -
DCMPDAi: dCMP deaminase irreversible | dCMP + H2O + H+ => dUMP + Ammonium | cytosol | - | EFUG_RS07840 | -
DCTPAH: dCTP aminohydrolase (dUMP-forming) | dCTP + 2 H2O => dUMP + Ammonium + Diphosphate | cytosol | - | EFUG_RS11600 or WP_002309848.1 | -
DCYTD: Deoxycytidine Deaminase | Deoxycytidine + H2O + H+ => Deoxyuridine + Ammonium | cytosol | 3.5.4.5 | (EFUG_RS11600 or WP_002309848.1) or EFUG_RS13250 | -
DHORDnad: NAD dependent dihydoorotic acid dehydrogenase | (S)-dihydroorotate + NAD+ => H+ + NADH + Orotate | cytosol | - | 565661.4.300_10.peg or 565661.4.301_11.peg | -
DHPM1: Dihydropyrimidinase (5, 6-Dihydrouracil) | 5,6-dihydrouracil + H2O => N-carbamoyl-beta-alaninate + H+ | cytosol | 3.5.2.2 | EFUG_RS13620 | -
DUTPDP: DUTP Diphosphatase | dUTP + H2O => dUMP + H+ + Diphosphate | cytosol | 3.6.1.-, 3.6.1.23, 3.6.1.9 | EFUG_RS16215 | -
r0236: 5, 6-Dihydrouracil:NAD+ Oxidoreductase | 5,6-dihydrouracil + NAD+ => H+ + NADH + uracil | cytosol | 1.3.1.1 | EFUG_RS17455 or E6A31_RS07455 | -
PYNP2r: Pyrimidine-Nucleoside Phosphorylase (Uracil) | phosphate + Uridine <=> alpha-D-Ribose 1-phosphate + uracil | cytosol | 2.4.2.2, 2.4.2.3 | WP_002312334.1 or EFUG_RS11590 | -
PYNP1r: pyrimidine nucleoside phosphorylase cytosine | cytosine + alpha-D-Ribose 1-phosphate <=> Cytidine + phosphate | cytosol | 2.4.2.2 | EFUG_RS11590 or WP_002312334.1 | -
CYTD: Cytidine Deaminase | Cytidine + H2O + H+ => Ammonium + Uridine | cytosol | 3.5.4.5 | (WP_002309848.1 or EFUG_RS11600) or EFUG_RS13250 | -
r0330: 5, 6-Dihydrothymine:NAD+ Oxidoreductase | H+ + NADH + Thymine => 5,6-dihydrothymine + NAD+ | cytosol | 1.3.1.1 | EFUG_RS17455 or E6A31_RS07455 | -
DHPM2: Dihydropyrimidinase (Dihydrothymine) | 5,6-dihydrothymine + H2O => 3-Ureidoisobutyrate + H+ | cytosol | 3.5.2.2 | EFUG_RS13620 | -